Pathway: Nucleotide metabolism - Staphylococcus aureus subsp. aureus ST228/10497 (MRSA)
KEGG pathway sauj01232
Organism: Staphylococcus aureus subsp. aureus ST228/10497 (MRSA) (Prokaryotes > Bacteria > Bacilli > Staphylococcus)
The steps and any description are KEGG's general ones. This genome's genes are matched to them by orthology.
Class: Pathway map

[Deoxyribonucleotide biosynthesis, ADP/GDP/CDP/UDP => dATP/dGTP/dCTP/dUTP (module M00053, complete in this genome)]
Step 1: ADP => dADP. dADP + Thioredoxin disulfide + H2O <=> Thioredoxin + ADP (R02017, EC 1.17.4.1). Catalysed by ribonucleoside-diphosphate reductase alpha chain: nrdE (SAI2T2_1005690); ribonucleoside-diphosphate reductase beta chain: nrdF (SAI2T2_1005700).
Step 2: dADP <=> dATP. ATP + dADP <=> ADP + dATP (R01137, EC 2.7.4.6). Catalysed by nucleoside-diphosphate kinase: ndk (SAI2T2_1010630).
Step 3: New starting compound: GDP => dGDP. dGDP + Thioredoxin disulfide + H2O <=> GDP + Thioredoxin (R02019, EC 1.17.4.1). Catalysed by ribonucleoside-diphosphate reductase alpha chain: nrdE; ribonucleoside-diphosphate reductase beta chain: nrdF.
Step 4: dGDP <=> dGTP. ATP + dGDP <=> ADP + dGTP (R01857, EC 2.7.4.6). Catalysed by nucleoside-diphosphate kinase: ndk.
Step 5: New starting compound: CDP => dCDP. dCDP + Thioredoxin disulfide + H2O <=> Thioredoxin + CDP (R02024, EC 1.17.4.1). Catalysed by ribonucleoside-diphosphate reductase alpha chain: nrdE; ribonucleoside-diphosphate reductase beta chain: nrdF.
Step 6: dCDP <=> dCTP. ATP + dCDP <=> ADP + dCTP (R02326, EC 2.7.4.6). Catalysed by nucleoside-diphosphate kinase: ndk.
Step 7: New starting compound: UDP <=> dUDP. dUDP + Thioredoxin disulfide + H2O <=> Thioredoxin + UDP (R02018, EC 1.17.4.1). Catalysed by ribonucleoside-diphosphate reductase alpha chain: nrdE; ribonucleoside-diphosphate reductase beta chain: nrdF.
Step 8: dUDP <=> dUTP. ATP + dUDP <=> ADP + dUTP (R02331, EC 2.7.4.6). Catalysed by nucleoside-diphosphate kinase: ndk.

[Guanine ribonucleotide biosynthesis, IMP => GDP,GTP (module M00050, complete in this genome)]
Step 1: IMP => Xanthosine 5'-phosphate. IMP + NAD+ + H2O <=> Xanthosine 5'-phosphate + NADH + H+ (R01130, EC 1.1.1.205). Catalysed by IMP dehydrogenase: guaB (SAI2T2_1002970).
Step 2: Xanthosine 5'-phosphate => GMP. ATP + Xanthosine 5'-phosphate + Ammonia <=> AMP + Diphosphate + GMP (R01230, EC 6.3.5.2). Catalysed by GMP synthase (glutamine-hydrolysing): guaA (SAI2T2_1002980). Alternatively: ATP + Xanthosine 5'-phosphate + L-Glutamine + H2O <=> AMP + Diphosphate + GMP + L-Glutamate (R01231, EC 6.3.5.2). Catalysed by GMP synthase (glutamine-hydrolysing): guaA.
Step 3: GMP <=> GDP. ATP + GMP <=> ADP + GDP (R00332, EC 2.7.4.8). Catalysed by guanylate kinase: SAI2T2_1008620.
Step 4: GDP <=> GTP. ATP + GDP <=> ADP + GTP (R00330, EC 2.7.4.6). Catalysed by nucleoside-diphosphate kinase: ndk.

[Pyrimidine ribonucleotide biosynthesis, UMP => UDP/UTP,CDP/CTP (module M00052, complete in this genome)]
Step 1: UMP <=> UDP. ATP + UMP <=> ADP + UDP (R00158, EC 2.7.4.22). Catalysed by uridylate kinase: pyrH (SAI2T2_1009030).
Step 2: UDP <=> UTP. ATP + UDP <=> ADP + UTP (R00156, EC 2.7.4.6). Catalysed by nucleoside-diphosphate kinase: ndk.
Step 3: UTP => CTP. ATP + UTP + Ammonia <=> ADP + Orthophosphate + CTP (R00571, EC 6.3.4.2). Catalysed by CTP synthase: ctrA (SAI2T2_1015680). Alternatively: ATP + UTP + L-Glutamine + H2O <=> ADP + Orthophosphate + CTP + L-Glutamate (R00573, EC 6.3.4.2). Catalysed by CTP synthase: ctrA.
Step 4: CTP <=> CDP. ATP + CDP <=> ADP + CTP (R00570, EC 2.7.4.6). Catalysed by nucleoside-diphosphate kinase: ndk.

[Adenine ribonucleotide biosynthesis, IMP => ADP,ATP (module M00049, complete in this genome)]
Step 1: IMP => N6-(1,2-Dicarboxyethyl)-AMP. GTP + IMP + L-Aspartate <=> GDP + Orthophosphate + N6-(1,2-Dicarboxyethyl)-AMP (R01135, EC 6.3.4.4). Catalysed by adenylosuccinate synthase: purA (SAI2T2_1000140).
Step 2: N6-(1,2-Dicarboxyethyl)-AMP => AMP. N6-(1,2-Dicarboxyethyl)-AMP <=> Fumarate + AMP (R01083, EC 4.3.2.2). Catalysed by adenylosuccinate lyase: purB (SAI2T2_1014480).
Step 3: AMP <=> ADP. ATP + AMP <=> 2 ADP (R00127, EC 2.7.4.3). Catalysed by adenylate kinase: adk (SAI2T2_1016550).
Step 4: ADP <=> ATP. ATP + NDP <=> ADP + Nucleoside triphosphate (R00331, EC 2.7.4.6). Catalysed by nucleoside-diphosphate kinase: ndk.

[Pyrimidine deoxyribonucleotide biosynthesis, UDP => dTTP (module M00938, partly present)]
Step 1: UDP <=> dUDP. Reaction R02018 (nrdE, nrdF), as in step 7 of module M00053.
Step 2: dUDP <=> dUTP. Reaction R02331 (ndk), as in step 8 of module M00053.
Step 3: dUTP => dUMP. Reaction R02100. No gene is listed for this step.
Step 4: dUMP => dTMP. dUMP + 5,10-Methylenetetrahydrofolate <=> Dihydrofolate + dTMP (R02101, EC 2.1.1.45). Catalysed by thymidylate synthase: thyA (SAI2T2_1010340).
Step 5: dTMP => dTDP. ATP + dTMP <=> ADP + dTDP (R02094, EC 2.7.4.9). Catalysed by dTMP kinase: tmk (SAI2T2_1003590).
Step 6: dTDP <=> dTTP. ATP + dTDP <=> ADP + dTTP (R02093, EC 2.7.4.6). Catalysed by nucleoside-diphosphate kinase: ndk.

[Further reactions]
  Adenosine => Inosine. Adenosine + H2O <=> Inosine + Ammonia (R01560, EC 3.5.4.4). Catalysed by purine-nucleoside/S-methyl-5'-thioadenosine phosphorylase / adenosine deaminase: SAI2T2_1008450.
  Inosine <=> Hypoxanthine. Inosine + Orthophosphate <=> Hypoxanthine + alpha-D-Ribose 1-phosphate (R01863, EC 2.4.2.1). Catalysed by purine-nucleoside phosphorylase: SAI2T2_1000910, deoD (SAI2T2_1015780); purine-nucleoside/S-methyl-5'-thioadenosine phosphorylase / adenosine deaminase: SAI2T2_1008450.
  Guanosine <=> Guanine. Guanosine + Orthophosphate <=> Guanine + alpha-D-Ribose 1-phosphate (R02147, EC 2.4.2.1). Catalysed by purine-nucleoside phosphorylase: SAI2T2_1000910, deoD; purine-nucleoside/S-methyl-5'-thioadenosine phosphorylase / adenosine deaminase: SAI2T2_1008450.
  Adenine <=> AMP. AMP + Diphosphate <=> Adenine + 5-Phospho-alpha-D-ribose 1-diphosphate (R00190, EC 2.4.2.7). Catalysed by adenine phosphoribosyltransferase: apt (SAI2T2_1011890).
  Hypoxanthine => IMP. IMP + Diphosphate <=> Hypoxanthine + 5-Phospho-alpha-D-ribose 1-diphosphate (R01132, EC 2.4.2.8). Catalysed by hypoxanthine phosphoribosyltransferase: hpt (SAI2T2_1003780).
  GMP => IMP. IMP + Ammonia + NADP+ <=> GMP + NADPH + H+ (R01134, EC 1.7.1.7). Catalysed by GMP reductase: guaC (SAI2T2_1009620).
  Deoxyguanosine => dGMP. ATP + Deoxyguanosine <=> ADP + dGMP (R01967, EC 2.7.1.113). Catalysed by deoxyguanosine kinase: SAI2T2_1004280.
  Deoxyguanosine <=> Guanine. Deoxyguanosine + Orthophosphate <=> Guanine + 2-Deoxy-D-ribose 1-phosphate (R01969, EC 2.4.2.1). Catalysed by purine-nucleoside phosphorylase: SAI2T2_1000910, deoD.
  Guanine => GMP. GMP + Diphosphate <=> Guanine + 5-Phospho-alpha-D-ribose 1-diphosphate (R01229, EC 2.4.2.22, 2.4.2.8). Catalysed by hypoxanthine phosphoribosyltransferase: hpt; xanthine phosphoribosyltransferase: xprT (SAI2T2_1002950).
  dGMP <=> dGDP. ATP + dGMP <=> ADP + dGDP (R02090, EC 2.7.4.8). Catalysed by guanylate kinase: SAI2T2_1008620.
  Uracil => UMP. UMP + Diphosphate <=> Uracil + 5-Phospho-alpha-D-ribose 1-diphosphate (R00966, EC 2.4.2.9). Catalysed by uracil phosphoribosyltransferase: upp (SAI2T2_1015560); pyrimidine operon attenuation protein / uracil phosphoribosyltransferase: pyrR (SAI2T2_1008530).
  Uridine => UMP. ATP + Uridine <=> ADP + UMP (R00964, EC 2.7.1.48). Catalysed by uridine kinase: udk (SAI2T2_1011730).
  Uridine => UMP. GTP + Uridine <=> GDP + UMP (R00968, EC 2.7.1.48). Catalysed by uridine kinase: udk.
  Uridine <=> Uracil. Uridine + Orthophosphate <=> Uracil + alpha-D-Ribose 1-phosphate (R01876, EC 2.4.2.2). Catalysed by pyrimidine-nucleoside phosphorylase: pdp (SAI2T2_1015760).
  Cytidine => CMP. ATP + Cytidine <=> ADP + CMP (R00513, EC 2.7.1.48). Catalysed by uridine kinase: udk.
  CMP <=> CDP. ATP + CMP <=> ADP + CDP (R00512, EC 2.7.4.25). Catalysed by CMP/dCMP kinase: cmk (SAI2T2_1010700).
  Cytidine => CMP. GTP + Cytidine <=> GDP + CMP (R00517, EC 2.7.1.48). Catalysed by uridine kinase: udk.
  Cytidine <=> Cytosine. Cytidine + Orthophosphate <=> Cytosine + alpha-D-Ribose 1-phosphate (R02296, EC 2.4.2.2). Catalysed by pyrimidine-nucleoside phosphorylase: pdp.
  dCMP => dUMP. dCMP + H2O <=> dUMP + Ammonia (R01663, EC 3.5.4.12). Catalysed by dCMP deaminase: comEB (SAI2T2_1011570).
  dUMP => dUDP. ATP + dUMP <=> ADP + dUDP (R02098, EC 2.7.4.9). Catalysed by dTMP kinase: tmk.
  Deoxyuridine => dUMP. ATP + Deoxyuridine <=> ADP + dUMP (R02099, EC 2.7.1.21). Catalysed by thymidine kinase: tdk (SAI2T2_1015620).
  Deoxycytidine => dCMP. ATP + Deoxycytidine <=> ADP + dCMP (R01666, EC 2.7.1.74). Catalysed by deoxyadenosine/deoxycytidine kinase: SAI2T2_1004270.
  dCMP <=> dCDP. ATP + dCMP <=> ADP + dCDP (R01665, EC 2.7.4.25). Catalysed by CMP/dCMP kinase: cmk.
  Thymidine => dTMP. ATP + Thymidine <=> ADP + dTMP (R01567, EC 2.7.1.21). Catalysed by thymidine kinase: tdk.
  Thymidine <=> Thymine. Thymidine + Orthophosphate <=> Thymine + 2-Deoxy-D-ribose 1-phosphate (R01570, EC 2.4.2.2). Catalysed by pyrimidine-nucleoside phosphorylase: pdp.
  Adenosine <=> Adenine. Adenosine + Orthophosphate <=> Adenine + alpha-D-Ribose 1-phosphate (R01561, EC 2.4.2.1). Catalysed by purine-nucleoside phosphorylase: SAI2T2_1000910, deoD; purine-nucleoside/S-methyl-5'-thioadenosine phosphorylase / adenosine deaminase: SAI2T2_1008450.
  Xanthine => Xanthosine 5'-phosphate. Xanthosine 5'-phosphate + Diphosphate <=> Xanthine + 5-Phospho-alpha-D-ribose 1-diphosphate (R02142, EC 2.4.2.22, 2.4.2.8). Catalysed by hypoxanthine phosphoribosyltransferase: hpt; xanthine phosphoribosyltransferase: xprT.
  Xanthosine <=> Xanthine. Xanthosine + Orthophosphate <=> Xanthine + alpha-D-Ribose 1-phosphate (R02297, EC 2.4.2.1). Catalysed by purine-nucleoside phosphorylase: SAI2T2_1000910, deoD.
  ATP => dATP. ATP + Formate <=> dATP + CO2 + H2O (R11634, EC 1.1.98.6). Catalysed by ribonucleoside-triphosphate reductase (formate): nrdD (SAI2T2_1019560).
  GTP => dGTP. GTP + Formate <=> dGTP + CO2 + H2O (R11633, EC 1.1.98.6). Catalysed by ribonucleoside-triphosphate reductase (formate): nrdD.
  UTP => dUTP. UTP + Formate <=> dUTP + CO2 + H2O (R11635, EC 1.1.98.6). Catalysed by ribonucleoside-triphosphate reductase (formate): nrdD.
  CTP => dCTP. CTP + Formate <=> dCTP + CO2 + H2O (R11636, EC 1.1.98.6). Catalysed by ribonucleoside-triphosphate reductase (formate): nrdD.
  XTP => Xanthosine 5'-phosphate. XTP + H2O <=> Xanthosine 5'-phosphate + Diphosphate (R02720, EC 3.6.1.66). Catalysed by XTP/dITP diphosphohydrolase: SAI2T2_1008220.
  dIDP <=> dITP. ATP + dIDP <=> ADP + dITP (R03530, EC 2.7.4.6). Catalysed by nucleoside-diphosphate kinase: ndk.
  dITP => 2'-Deoxyinosine 5'-phosphate. dITP + H2O <=> 2'-Deoxyinosine 5'-phosphate + Diphosphate (R03531, EC 3.6.1.66). Catalysed by XTP/dITP diphosphohydrolase: SAI2T2_1008220.
  Deoxyinosine <=> Hypoxanthine. Deoxyinosine + Orthophosphate <=> Hypoxanthine + 2-Deoxy-D-ribose 1-phosphate (R02748, EC 2.4.2.1). Catalysed by purine-nucleoside phosphorylase: SAI2T2_1000910, deoD.
  IDP <=> ITP. ATP + IDP <=> ADP + ITP (R00722, EC 2.7.4.6). Catalysed by nucleoside-diphosphate kinase: ndk.
  dAMP <=> dADP. ATP + dAMP <=> ADP + dADP (R01547, EC 2.7.4.3). Catalysed by adenylate kinase: adk.
  Deoxyadenosine => dAMP. ATP + Deoxyadenosine <=> ADP + dAMP (R02089, EC 2.7.1.76). Catalysed by deoxyadenosine/deoxycytidine kinase: SAI2T2_1004270.
  Deoxyadenosine <=> Adenine. Deoxyadenosine + Orthophosphate <=> Adenine + 2-Deoxy-D-ribose 1-phosphate (R02557, EC 2.4.2.1). Catalysed by purine-nucleoside phosphorylase: SAI2T2_1000910, deoD.

[Modules complete in this genome]
  Adenine ribonucleotide biosynthesis, IMP => ADP,ATP (M00049)
  Guanine ribonucleotide biosynthesis, IMP => GDP,GTP (M00050)
  Pyrimidine ribonucleotide biosynthesis, UMP => UDP/UTP,CDP/CTP (M00052)
  Deoxyribonucleotide biosynthesis, ADP/GDP/CDP/UDP => dATP/dGTP/dCTP/dUTP (M00053)
